RPMI_8226 (SysBioChalmers/EnzymeConstrained_humanModels): Sphingolipid metabolism
Organism: Homo sapiens
89 reactions and 94 genes.

1. HMR_0738, EC 2.3.1.50
   H+ + palmitoyl-CoA + serine -> 3-dehydrosphinganine + CO2 + CoA  (cytosol)
   Genes: SPTLC1 and SPTLC2 and SPTLC3
   Evidence: PMID 17023427, 9363775, 17331073, 11242114, 10722674, 12704216, 1317856

2. HMR_0741, EC 1.1.1.102
   3-dehydrosphinganine + H+ + NADPH -> NADP+ + sphinganine  (cytosol)
   Genes: KDSR
   Evidence: PMID 15328338, 1317856

3. HMR_0744, EC 2.7.1.91
   ATP + sphinganine -> ADP + H+ + sphinganine-1-phosphate  (cytosol)
   Genes: SPHK2 or DBP or SPHK1
   Evidence: PMID 10947957, 10751414, 10802064, 11410609, 2061324

4. HMR_0746, EC 3.1.3.4
   H2O + sphinganine-1-phosphate -> Pi + sphinganine  (cytosol)
   Genes: LPIN2 or LPIN1 or PLPP2 or PLPP3
   Evidence: PMID 12411432, 12815058, 7575445

5. Sphingosine N-Acyltransferase (HMR_0750), EC 2.3.1.24
   sphinganine + acyl-CoA pool -> CoA + dihydroceramide pool + H+  (cytosol)
   Genes: CERS4 or CERS5 or CERS2 or CERS6
   Evidence: PMID 16793762, 16100120, 18165233, 1317856, 9655376

6. Ceramidase (HMR_0753), EC 3.5.1.23
   dihydroceramide pool + H2O <-> sphinganine + fatty acid pool  (cytosol)
   Genes: ACER3 or ASAH1
   Evidence: PMID 12133002, 4475632, 5810070

7. HMR_0754, EC 1.14.-.-
   dihydroceramide pool + H+ + NADPH + O2 -> ceramide pool + 2 H2O + NADP+  (cytosol)
   Genes: DEGS1 or DEGS2
   Evidence: PMID 11937514, 9188692, 16137923, 9312549, 9677340, 8449895, 10880336, 10722759

8. HMR_0736, EC 2.7.8.27
   ceramide pool + PC-LD pool -> 1,2-diacylglycerol-LD-PC pool + SM pool  (cytosol)
   Genes: SGMS1
   Evidence: PMID 17449912, 14685263, 19233134, 4339164, 4817756, 17982138

9. Sphingomyelin Phosphodiesterase (HMR_0795), EC 3.1.4.12
   H2O + SM pool -> ceramide pool + H+ + phosphocholine  (cytosol)
   Genes: SMPD3 or SMPD2 or SMPD4 or SMPD1
   Evidence: PMID 10823942, 12885774, 37279

10. Sphingosine N-Acyltransferase (HMR_0758), EC 2.3.1.24
   ceramide pool + CoA + H+ -> sphingosine + acyl-CoA pool  (cytosol)
   Genes: CERS4 or CERS5 or CERS2 or CERS6
   Evidence: PMID 17713573, 1317856, 9655376

11. HMR_0773, EC 2.7.1.91
   ATP + sphingosine -> ADP + H+ + sphingosine-1-phosphate  (cytosol)
   Genes: SPHK2 or DBP or SPHK1
   Evidence: PMID 10947957, 10751414, 10802064, 11410609, 2061324

12. HMR_0775, EC 3.1.3.4
   H2O + sphingosine-1-phosphate -> Pi + sphingosine  (cytosol)
   Genes: LPIN2 or LPIN1 or PLPP2 or PLPP3
   Evidence: PMID 9705349

13. HMR_0779, EC 4.1.2.27
   sphingosine-1-phosphate -> ethanolamine-phosphate + hexadecenal  (cytosol)
   Genes: SGPL1
   Evidence: PMID 18558101, 11018465, 2061324, 5432798

14. HMR_0748, EC 4.1.2.27
   ethanolamine-phosphate + hexadecanal -> sphinganine-1-phosphate  (cytosol)
   Genes: SGPL1
   Evidence: PMID 8558101, 11018465, 2061324, 5432798

15. HMR_0781, EC 1.3.1.27
   H+ + hexadecenal + NADPH -> hexadecanal + NADP+  (cytosol)

16. HMR_0760, EC 2.7.1.138
   ATP + ceramide pool -> ADP + ceramide-1P pool + H+  (cytosol)
   Genes: CERK
   Evidence: PMID 11956206

17. Phosphatidate Phosphatase (HMR_0767), EC 3.1.3.4
   ceramide-1P pool + H2O -> ceramide pool + Pi  (cytosol)
   Genes: LPIN2 or PLPPR2 or LPIN1 or PLPP2 or PLPP5 or PLPP3
   Evidence: PMID 8403799

18. Ceramide Glucosyltransferase (HMR_0761), EC 2.4.1.80
   ceramide pool + UDP-glucose -> glucosylceramide pool + H+ + UDP  (cytosol)
   Genes: UGCG
   Evidence: PMID 10856719

19. HMR_0762, EC 3.2.1.45
   glucosylceramide pool + H2O -> ceramide pool + glucose  (cytosol)
   Genes: GBA2 or GBA1
   Evidence: PMID 12133002, 4475632, 5810070

20. HMR_8245
   H2O + SM pool -> sphingosylphosphorylcholine + fatty acid pool  (cytosol)

21. HMR_8246, EC 3.1.4.12
   H2O + sphingosylphosphorylcholine -> H+ + phosphocholine + sphingosine  (cytosol)
   Genes: SMPD3 or SMPD2 or SMPD4 or SMPD1

22. HMR_8219
   dihydroceramide pool + NADP+ -> ceramide pool + H+ + NADPH  (cytosol)
   Genes: DEGS1 or DEGS2

23. HMR_8220
   dihydroceramide pool + FAD -> ceramide pool + FADH2  (cytosol)
   Genes: DEGS1 or DEGS2

24. Phosphatidate Phosphatase (HMR_0783), EC 3.1.3.4
   H2O + sphingosine-1-phosphate -> Pi + sphingosine  (extracellular)
   Genes: PLPP2 or PLPP3
   Evidence: PMID 9705349

25. HMR_8147, EC 2.4.1.-
   glucosylceramide pool + UDP-galactose -> H+ + LacCer pool + UDP  (Golgi apparatus)
   Genes: B3GNT3

26. HMR_8148, EC 2.4.1.228
   LacCer pool + UDP-galactose -> globotriaosylceramide + H+ + UDP  (Golgi apparatus)
   Genes: A4GALT

27. HMR_8149, EC 2.4.1.79
   globotriaosylceramide + UDP-N-acetyl-D-galactosamine -> globoside + H+ + UDP  (Golgi apparatus)
   Genes: B3GALNT1

28. HMR_8150, EC 2.4.1.-
   globoside + UDP-galactose -> galactosylgloboside + H+ + UDP  (Golgi apparatus)
   Genes: B3GALT5

29. HMR_8155, EC 2.4.99.4
   CMP-N-acetylneuraminate + galactosylgloboside -> CMP + H+ + sialyl-galactosylgloboside  (Golgi apparatus)
   Genes: ST3GAL1 or ST3GAL4 or ST3GAL2

30. HMR_8162, EC 2.4.99.8
   CMP-N-acetylneuraminate + sialyl-galactosylgloboside -> CMP + disialylgalactosylgloboside + H+  (Golgi apparatus)
   Genes: ST8SIA1

31. HMR_8221, EC 2.4.1.69
   galactosylgloboside + GDP-L-fucose -> fucosyl-galactosylgloboside + GDP + H+  (Golgi apparatus)
   Genes: FUT1 or FUT2

32. HMR_8198, EC 2.4.1.88
   globoside + UDP-N-acetyl-D-galactosamine -> alpha-GalNAc-globoside + H+ + UDP  (Golgi apparatus)
   Genes: GBGT1

33. HMR_8165, EC 2.4.1.92
   LacCer pool + UDP-N-acetyl-D-galactosamine -> GA2 + H+ + UDP  (Golgi apparatus)
   Genes: B4GALNT1

34. HMR_8166, EC 2.4.1.62
   GA2 + UDP-galactose -> GA1 + H+ + UDP  (Golgi apparatus)
   Genes: B3GALT4

35. HMR_8167, EC 2.4.99.4
   CMP-N-acetylneuraminate + GA1 -> CMP + GM1b + H+  (Golgi apparatus)
   Genes: ST3GAL1 or ST3GAL4 or ST3GAL2

36. HMR_8168, EC 2.4.99.-, 2.4.99.7
   CMP-N-acetylneuraminate + GM1b -> CMP + GD1alpha + H+  (Golgi apparatus)
   Genes: ST6GALNAC5 or ST6GALNAC4 or ST6GALNAC6

37. HMR_8184, EC 2.4.99.9
   CMP-N-acetylneuraminate + LacCer pool -> CMP + GM3 + H+  (Golgi apparatus)
   Genes: ST3GAL5

38. HMR_8179
   CMP-N-acetylneuraminate + GM3 -> CMP + GD3 + H+  (Golgi apparatus)
   Genes: ST8SIA1

39. HMR_8180, EC 2.4.99.-
   CMP-N-acetylneuraminate + GD3 -> CMP + GT3 + H+  (Golgi apparatus)
   Genes: ST8SIA5

40. HMR_8192, EC 2.4.1.92
   GT3 + UDP-N-acetyl-D-galactosamine -> GT2 + H+ + UDP  (Golgi apparatus)
   Genes: B4GALNT1

41. HMR_8228
   acetyl-CoA + GT3 -> 9-O-acetylated-GT3 + CoA  (Golgi apparatus)
   Genes: SLC33A1

42. HMR_8191, EC 2.4.1.92
   GD3 + UDP-N-acetyl-D-galactosamine -> GD2 + H+ + UDP  (Golgi apparatus)
   Genes: B4GALNT1

43. HMR_8186, EC 2.4.1.62
   GD2 + UDP-galactose -> GD1b + H+ + UDP  (Golgi apparatus)
   Genes: B3GALT4

44. HMR_8189, EC 2.4.99.4
   CMP-N-acetylneuraminate + GD1b -> CMP + GT1b + H+  (Golgi apparatus)
   Genes: ST3GAL1 or ST3GAL4 or ST3GAL2

45. HMR_8178, EC 2.4.99.-
   CMP-N-acetylneuraminate + GT1b -> CMP + GQ1balpha + H+  (Golgi apparatus)
   Genes: ST6GALNAC6

46. HMR_8226
   acetyl-CoA + GD3 -> 9-O-acetylated-GD3 + CoA  (Golgi apparatus)
   Genes: SLC33A1

47. HMR_8190, EC 2.4.1.92
   GM3 + UDP-N-acetyl-D-galactosamine -> GM2 + H+ + UDP  (Golgi apparatus)
   Genes: B4GALNT1

48. HMR_8185, EC 2.4.1.62
   GM2 + UDP-galactose -> GM1 + H+ + UDP  (Golgi apparatus)
   Genes: B3GALT4

49. HMR_8188, EC 2.4.99.4
   CMP-N-acetylneuraminate + GM1 -> CMP + GD1a + H+  (Golgi apparatus)
   Genes: ST3GAL1 or ST3GAL4 or ST3GAL2

50. HMR_8175, EC 2.4.99.-
   CMP-N-acetylneuraminate + GD1a -> CMP + GT1aalpha + H+  (Golgi apparatus)
   Genes: ST6GALNAC6

51. HMR_8201, EC 3.2.1.49
   alpha-GalNAc-globoside + H+ + UDP -> globoside + UDP-N-acetyl-D-galactosamine  (lysosome)
   Genes: NAGA

52. HMR_0786, EC 3.2.1.23
   H2O + LacCer pool -> galactose + glucosylceramide pool  (lysosome)
   Genes: LCT and GLB1L and GLB1 and TMPPE

53. HMR_8206, EC 2.8.2.11
   D-galactosyl-N-acylsphingosine + PAPS -> H+ + PAP + sulfatide galactocerebroside  (Golgi apparatus)
   Genes: GAL3ST1

54. HMR_8209
   H2O + sulfatide galactocerebroside -> D-galactosyl-N-acylsphingosine + H+ + sulfate  (lysosome)
   Genes: ARSA

55. HMR_8211
   ceramide pool + H2O -> sphingosine + fatty acid pool  (lysosome)
   Genes: ASAH1

56. HMR_8217, EC 3.2.1.22
   digalactosylceramide + H2O -> D-galactosyl-N-acylsphingosine + galactose  (lysosome)
   Genes: GLA

57. HMR_8224
   acetyl-CoA + GD3 -> 9-O-acetylated-GD3 + CoA  (cytosol)
   Genes: SLC33A1

58. HMR_8227
   acetyl-CoA + GT3 -> 9-O-acetylated-GT3 + CoA  (cytosol)
   Genes: SLC33A1

59. HMR_8233, EC 3.1.3.-
   H2O + sphinganine-1-phosphate -> Pi + sphinganine  (endoplasmic reticulum)
   Genes: SGPP1

60. HMR_8235, EC 3.1.3.-
   H2O + sphingosine-1-phosphate -> Pi + sphingosine  (endoplasmic reticulum)
   Genes: SGPP1

61. HMR_8238, EC 4.1.2.27
   H2O + sphingosine-1-phosphate -> ethanolamine-phosphate + H+ + palmitate  (endoplasmic reticulum)
   Genes: SGPL1

62. HMR_8248, EC 2.4.1.80
   ceramide pool + UDP-glucose -> glucosylceramide pool + H+ + UDP  (endoplasmic reticulum)
   Genes: UGCG

63. HMR 0765 (HMR_0765), EC 2.4.1.-
   glucosylceramide pool + UDP-galactose -> H+ + LacCer pool + UDP  (endoplasmic reticulum)
   Genes: GLT8D1 or B4GALT7 or PIGV or PIGB or POMGNT1 or B4GALT1 or UGGT2 or GALNT7 or B4GALT2 or B4GALT4 or STT3A or UGGT1 or PIGM or OGT or B4GALT5 or B4GALT3 or B3GALNT2 or POGLUT1 or STT3B or MGAT5B or B3GNT2 or POFUT3 or B4GALNT4 or ENSG00000189366 or POFUT4 or B3GNT9
   Evidence: PMID 10856719

64. Beta-1, 4 N-Acetylgalactosaminyltransferase (GALGT1), EC 2.4.1.92
   UDP-N-acetyl-D-galactosamine + Galactosyl Glucosyl Ceramide -> GA2 + H+ + UDP  (Golgi apparatus)
   Genes: B4GALNT1
   Evidence: PMID 1601877, 8702839

65. Beta-Galactosidase, Lysosomal (BGAL1l)
   H2O + Ganglioside Gm1 -> galactose + GM2  (lysosome)
   Genes: CTSA or GALNS or GLB1 or GM2A or PSAP or NEU1

66. Hexosaminidase A, Lysosomal (HEXA1l)
   GM2 + H2O -> GM3 + N-acetylgalactosamine  (lysosome)
   Genes: HEXB and GM2A and HEXA

67. Sialidase, Lysosomal (Neu1) (NEU11l)
   GM3 + H2O -> N-acetylneuraminate + Galactosyl Glucosyl Ceramide  (lysosome)
   Genes: CTSA and GALNS and GLB1 and NEU1

68. Beta-Galactosidase, Lysosomal (BGAL2l)
   H2O + GA1 -> galactose + GA2  (lysosome)
   Genes: CTSA or GALNS or GLB1 or GM2A or PSAP or NEU1

69. Hexosaminidase A;Lysosomal Or Hexosaminidase B;Lysosomal (HEXAHBl)
   H2O + GA2 -> N-acetylgalactosamine + Galactosyl Glucosyl Ceramide  (lysosome)
   Genes: (HEXB and GM2A and HEXA) or (HEXB and GM2A)

70. Beta-Galactosidase, Lysosomal (BGAL3l)
   H2O + GD1b -> galactose + GD2  (lysosome)
   Genes: GLB1

71. Hexosaminidase A, Lysosomal (HEXA2l)
   H2O + GD2 -> N-acetylgalactosamine + GD3  (lysosome)
   Genes: HEXB and HEXA

72. Alpha-Galactosidase, Lysosomal (GLA2l)
   globotriaosylceramide + H2O -> galactose + Galactosyl Glucosyl Ceramide  (lysosome)
   Genes: GLA and PSAP

73. Sialidase, Plasma Membrane (Neu3) (NEU32e)
   H2O + GD1a -> N-acetylneuraminate + Ganglioside Gm1  (extracellular)
   Genes: NEU3

74. Sialidase, Plasma Membrane (Neu3) (NEU36e)
   GQ1b + H2O -> N-acetylneuraminate + GT1b  (extracellular)
   Genes: NEU3

75. Sialidase, Plasma Membrane (Neu3) (NEU34e)
   H2O + GT1b -> N-acetylneuraminate + GD1b  (extracellular)
   Genes: NEU3

76. Sialidase, Plasma Membrane (Neu3) (NEU33e)
   H2O + GD1b -> N-acetylneuraminate + Ganglioside Gm1  (extracellular)
   Genes: NEU3

77. Sialidase, Plasma Membrane (Neu3) (NEU37e)
   H2O + GD2 -> GM2 + N-acetylneuraminate  (extracellular)
   Genes: NEU3

78. Hexosaminidase A, Plasma Membrane (HEXA3e)
   H2O + GM2 -> N-acetylgalactosamine + GM3  (extracellular)
   Genes: HEXB and GM2A and HEXA

79. Sialidase, Plasma Membrane (Neu3) (NEU31e)
   H2O + GM3 -> N-acetylneuraminate + Galactosyl Glucosyl Ceramide  (extracellular)
   Genes: NEU3

80. Beta-Galactosidase, Plasma Membrane (BGAL1e)
   H2O + Galactosyl Glucosyl Ceramide -> galactose + glucosylceramide pool  (extracellular)
   Genes: GLB1

81. HMR_0766, EC 3.2.1.23
   galactose + glucosylceramide pool -> H2O + LacCer pool  (extracellular)
   Genes: LCT or GLB1L or GLB1
   Evidence: PMID 12133002, 4475632, 5810070

82. Beta-Glucosidase, Plasma Membrane (Gba2) (GBA2e)
   glucosylceramide pool + H2O -> glucose + ceramide pool  (extracellular)
   Genes: GBA2

83. Alpha-N-Acetylneuraminate Alpha-2, 8-Sialyltransferase (ST8SIA13e)
   GM3 + CMP-N-acetylneuraminate -> CMP + H+ + GD3  (extracellular)
   Genes: ST8SIA4

84. Sialidase, Plasma Membrane (Neu3) (NEU35e)
   H2O + GD3 -> N-acetylneuraminate + GM3  (extracellular)
   Genes: NEU3

85. Sialidase, Plasma Membrane (Neu3) (NEU39e)
   H2O + GM1b -> N-acetylneuraminate + GA1  (extracellular)
   Genes: NEU3

86. HMR_0735, EC 2.7.8.27
   ceramide pool + PC-LD pool -> SM pool + 1,2-diacylglycerol-LD-PC pool  (Golgi apparatus)
   Genes: SGMS1
   Evidence: PMID 17449912, 14976195, 14685263, 4339164, 4817756

87. HMR_8242, EC 3.1.4.12
   H2O + SM pool -> ceramide pool + H+ + phosphocholine  (Golgi apparatus)
   Genes: SMPD3

88. Sphingomyelin Synthase (SMSn)
   ceramide pool + PC-LD pool -> SM pool + 1,2-diacylglycerol-LD-PC pool  (nucleus)

89. Neutral Sphingomyelinase (SPMD3n)
   H2O + SM pool -> H+ + ceramide pool + phosphocholine  (nucleus)
   Genes: SMPD3